Riboflavin metabolism in Clostridium baratii str. Sullivan
Subsystem of KBase model GCF_000789395.1, a genome-scale metabolic model of Clostridium baratii str. Sullivan. It holds 9 reactions and 1 gene.
The model file names no subsystems; reactions are grouped by the subsystem or pathway that their identifiers have in BiGG, VMH, KEGG or MetaCyc, so a group may be only a fragment of its pathway.

1. GTP 7,8-8,9-dihydrolase (diphosphate-forming), EC 3.5.4.25
   3 H2O + GTP -> PPi + Formate + 3 H+ + 2,5-Diamino-6-(5'-phosphoribosylamino)-4-pyrimidineone  (cytosol)

2. 2,5-Diamino-6-hydroxy-4-(5-phosphoribosylamino)-pyrimidine 2-aminohydrolase, EC 3.5.4.26
   H2O + H+ + 2,5-Diamino-6-(5'-phosphoribosylamino)-4-pyrimidineone -> NH3 + 5-Amino-6--5-phosphoribosylaminouracil  (cytosol)

3. 5-amino-6-(5-phosphoribitylamino)uracil:NADP+ 1'-oxidoreductase, EC 1.1.1.193
   NADPH + H+ + 5-Amino-6--5-phosphoribosylaminouracil -> NADP + 5-Amino-6--5-phosphoribitylaminouracil  (cytosol)

4. pyrimidine phosphatase, EC 3.1.3.-, 3.1.3.104
   H2O + 5-Amino-6--5-phosphoribitylaminouracil -> Phosphate + 4--1-D-Ribitylamino-5-aminouracil  (cytosol)

5. 5-amino-6-(D-ribitylamino)uracil butanedionetransferase, EC 2.5.1.78
   4--1-D-Ribitylamino-5-aminouracil + 3-4-dihydroxy-2-butanone4-phosphate -> 2 H2O + Phosphate + H+ + 6-7-Dimethyl-8--1-D-ribityllumazine  (cytosol)

6. 6,7-Dimethyl-8-(1-D-ribityl)lumazine:6,7-dimethyl-8-(1-D-ribityl)lumazine 2,3-butanediyltransferase, EC 2.5.1.9
   H+ + 2 6-7-Dimethyl-8--1-D-ribityllumazine -> Riboflavin + 4--1-D-Ribitylamino-5-aminouracil  (cytosol)

7. ATP:riboflavin 5'-phosphotransferase, EC 2.7.1.26
   ATP + Riboflavin <-> ADP + FMN + H+  (cytosol)
   Genes: U729_RS13625

8. ATP:FMN adenylyltransferase, EC 2.7.7.2
   ATP + FMN -> PPi + FAD  (cytosol)
   Genes: U729_RS13625

9. D-ribulose 5-phosphate formate-lyase (L-3,4-dihydroxybutan-2-one 4-phosphate-forming), EC 4.1.99.12
   D-Ribulose5-phosphate -> Formate + H+ + 3-4-dihydroxy-2-butanone4-phosphate  (cytosol)